Methylglyoxal Metabolism in Escherichia coli str. K-12 substr. MG1655
Subsystem of PKT (anicetdji/metabolic-modelling), a genome-scale metabolic model of Escherichia coli str. K-12 substr. MG1655. It holds 9 reactions and 10 genes.
The model file names no subsystems; reactions are grouped by the subsystem or pathway that their identifiers have in BiGG, VMH, KEGG or MetaCyc, so a group may be only a fragment of its pathway.

1. Aminoacetone:oxygen oxidoreductase(deaminating)(flavin-containing) (AACTOOR), EC 1.4.3.21, 1.4.3.4, 1.4.3.6
   Aminoacetone + H2O + O2 → Hydrogen peroxide + Methylglyoxal + Ammonium  (cytosol)

2. Aldose reductase (methylglyoxal) (ALR2), EC 1.1.1, 1.1.1.-
   H+ + Methylglyoxal + Nicotinamide adenine dinucleotide phosphate - reduced → Acetol cytosol + Nicotinamide adenine dinucleotide phosphate  (cytosol)
   Genes: dkgA [b3012] or dkgB [b0207] or yeaE [b1781] or gpr [b3001]

3. Aldose reductase (methylglyoxal) (nadh) (ALR2x)
   H+ + Methylglyoxal + Nicotinamide adenine dinucleotide - reduced → Acetol cytosol + Nicotinamide adenine dinucleotide  (cytosol)
   Genes: ydjG [b1771]

4. Glyoxalase III (GLYOX3), EC 4.2.1.130
   H2O + Methylglyoxal → H+ + D-Lactate  (cytosol)
   Genes: hchA [b1967]

5. D-Lactaldehyde:NAD+ 1-oxidoreductase (LALDO2x), EC 1.1.1.78, 1.1.1.79
   H+ + Methylglyoxal + Nicotinamide adenine dinucleotide - reduced → D-Lactaldehyde + Nicotinamide adenine dinucleotide  (cytosol)
   Genes: gldA [b3945]

6. L-Lactaldehyde:NADP+ 1-oxidoreductase (LALDO3), EC 1.1.1.283, 1.2.1.49
   H+ + Methylglyoxal + Nicotinamide adenine dinucleotide phosphate - reduced → L-Lactaldehyde + Nicotinamide adenine dinucleotide phosphate  (cytosol)

7. Lactoylglutathione lyase (LGTHL), EC 4.4.1.5
   Reduced glutathione + Methylglyoxal → (R)-S-Lactoylglutathione  (cytosol)
   Genes: gloA [b1651]

8. Hydroxyacylglutathione hydrolase (GLYOX), EC 3.1.2.6
   H2O + (R)-S-Lactoylglutathione → Reduced glutathione + H+ + D-Lactate  (cytosol)
   Genes: gloB [b0212]

9. Methylglyoxal synthase (MGSA), EC 4.2.3.3
   Dihydroxyacetone phosphate → Methylglyoxal + Phosphate  (cytosol)
   Genes: mgsA [b0963] Closed in the default model.

Genes: dkgA, dkgB, yeaE, gpr, ydjG, gloB, hchA, gldA, gloA, mgsA